A KEGG organism pathway
Organism: Bacillus thuringiensis MC28 (Prokaryotes > Bacteria > Bacilli > Bacillus)
Derived from the reference map by orthology, which does not show that the pathway is active here.

Reaction sequence 1
Step 1: D-Fructose 6-phosphate => D-Glucosamine 6-phosphate. L-Glutamine + D-Fructose 6-phosphate <=> L-Glutamate + D-Glucosamine 6-phosphate (R00768, EC 2.6.1.16). Catalysed by glutamine---fructose-6-phosphate transaminase (isomerizing): glmS (MC28_4870).
Step 2: D-Glucosamine 6-phosphate => alpha-D-Glucosamine 1-phosphate. alpha-D-Glucosamine 1-phosphate <=> D-Glucosamine 6-phosphate (R02060, EC 5.4.2.10). Catalysed by phosphoglucosamine mutase: glmM (MC28_4868), glmM (MC28_4869).
Step 3: alpha-D-Glucosamine 1-phosphate => N-Acetyl-alpha-D-glucosamine 1-phosphate. Acetyl-CoA + alpha-D-Glucosamine 1-phosphate <=> CoA + N-Acetyl-alpha-D-glucosamine 1-phosphate (R05332, EC 2.3.1.157). Catalysed by bifunctional UDP-N-acetylglucosamine pyrophosphorylase / glucosamine-1-phosphate N-acetyltransferase: glmU (MC28_4764).
Step 4: N-Acetyl-alpha-D-glucosamine 1-phosphate => UDP-N-acetyl-alpha-D-glucosamine. UTP + N-Acetyl-alpha-D-glucosamine 1-phosphate <=> Diphosphate + UDP-N-acetyl-alpha-D-glucosamine (R00416, EC 2.7.7.23). Catalysed by bifunctional UDP-N-acetylglucosamine pyrophosphorylase / glucosamine-1-phosphate N-acetyltransferase: glmU.
Step 5: UDP-N-acetyl-alpha-D-glucosamine => UDP-N-acetyl-3-(1-carboxyvinyl)-D-glucosamine. Phosphoenolpyruvate + UDP-N-acetyl-alpha-D-glucosamine <=> UDP-N-acetyl-3-(1-carboxyvinyl)-D-glucosamine + Orthophosphate (R00660, EC 2.5.1.7). Catalysed by UDP-N-acetylglucosamine 1-carboxyvinyltransferase: murA1 (MC28_4524), murA2 (MC28_4570).
Step 6: UDP-N-acetyl-3-(1-carboxyvinyl)-D-glucosamine => UDP-N-acetylmuramate. UDP-N-acetylmuramate + NAD+ <=> UDP-N-acetyl-3-(1-carboxyvinyl)-D-glucosamine + NADH + H+ (R03191, EC 1.3.1.98). Catalysed by UDP-N-acetylmuramate dehydrogenase: murB1 (MC28_3131), murB2 (MC28_4333). Alternatively: UDP-N-acetylmuramate + NADP+ <=> UDP-N-acetyl-3-(1-carboxyvinyl)-D-glucosamine + NADPH + H+ (R03192, EC 1.3.1.98). Catalysed by UDP-N-acetylmuramate dehydrogenase: murB1, murB2.

Reaction sequence 2
Step 1: D-Glucose 1-phosphate => dTDP-glucose. dTTP + D-Glucose 1-phosphate <=> Diphosphate + dTDP-glucose (R02328, EC 2.7.7.24). Catalysed by glucose-1-phosphate thymidylyltransferase: MC28_F191.
Step 2: dTDP-glucose => dTDP-4-oxo-6-deoxy-D-glucose. dTDP-glucose <=> dTDP-4-oxo-6-deoxy-D-glucose + H2O (R06513, EC 4.2.1.46). Catalysed by dTDP-glucose 4,6-dehydratase: MC28_0440, MC28_F193.
Step 3: dTDP-4-oxo-6-deoxy-D-glucose <=> dTDP-4-dehydro-beta-L-rhamnose (R06514, EC 5.1.3.13). Catalysed by dTDP-4-dehydrorhamnose 3,5-epimerase: MC28_0439, MC28_F192.
Step 4: dTDP-4-dehydro-beta-L-rhamnose => dTDP-L-rhamnose. dTDP-L-rhamnose + NADP+ <=> dTDP-4-dehydro-beta-L-rhamnose + NADPH + H+ (R02777, EC 1.1.1.133). Catalysed by dTDP-4-dehydrorhamnose reductase: MC28_0441, MC28_F194.

Reaction sequence 3
Step 1: alpha-D-Glucose => alpha-D-Glucose 6-phosphate. ATP + alpha-D-Glucose <=> ADP + alpha-D-Glucose 6-phosphate (R01786, EC 2.7.1.2). Catalysed by glucokinase: MC28_3556.
Step 2: alpha-D-Glucose 6-phosphate => D-Glucose 1-phosphate. D-Glucose 1-phosphate <=> alpha-D-Glucose 6-phosphate (R00959, EC 5.4.2.2). Catalysed by phosphoglucomutase: MC28_4188.
Step 3: D-Glucose 1-phosphate => UDP-glucose. UTP + D-Glucose 1-phosphate <=> Diphosphate + UDP-glucose (R00289, EC 2.7.7.9). Catalysed by UTP--glucose-1-phosphate uridylyltransferase: gtaB (MC28_4187), gtaB (MC28_4510), MC28_E069.

Reaction sequence 4
Step 1: D-Fructose 6-phosphate <=> D-Mannose 6-phosphate. D-Mannose 6-phosphate <=> D-Fructose 6-phosphate (R00772, EC 5.3.1.8). Catalysed by mannose-6-phosphate isomerase: MC28_F233.
Step 2: D-Mannose 6-phosphate <=> D-Mannose 1-phosphate (R01818, EC 5.4.2.8). Catalysed by mannose-1-phosphate guanylyltransferase / phosphomannomutase: MC28_3559.
Step 3: D-Mannose 1-phosphate => GDP-mannose. GTP + D-Mannose 1-phosphate <=> Diphosphate + GDP-mannose (R00885, EC 2.7.7.13). Catalysed by mannose-1-phosphate guanylyltransferase / phosphomannomutase: MC28_3559.

Reaction sequence 5
Step 1: UDP-glucose => UDP-glucuronate. UDP-glucose + H2O + 2 NAD+ <=> UDP-glucuronate + 2 NADH + 2 H+ (R00286, EC 1.1.1.22). Catalysed by UDPglucose 6-dehydrogenase: MC28_4434, MC28_E068.
Step 2: UDP-glucuronate <=> UDP-D-galacturonate (R01385, EC 5.1.3.6). Catalysed by UDP-glucuronate 4-epimerase: MC28_E057.

Reaction sequence 6
Step 1: UDP-N-acetyl-alpha-D-glucosamine => UDP-2-acetamido-4-dehydro-2,6-dideoxyglucose. UDP-N-acetyl-alpha-D-glucosamine <=> UDP-2-acetamido-4-dehydro-2,6-dideoxyglucose + H2O (R10266, EC 4.2.1.135). Catalysed by UDP-N-acetylglucosamine 4,6-dehydratase: MC28_2861; UDP-N-acetylglucosamine 4,6-dehydratase: MC28_2919.
Step 2: UDP-2-acetamido-4-dehydro-2,6-dideoxyglucose => UDP-2-acetamido-2,6-dideoxy-alpha-D-glucose. UDP-2-acetamido-4-dehydro-2,6-dideoxyglucose + NADPH + H+ <=> UDP-2-acetamido-2,6-dideoxy-alpha-D-glucose + NADP+ (R12556, EC 1.1.1.-). Catalysed by UDP-4-keto-6-deoxy-GlcNAc-4-reductase: MC28_2918.

Reaction sequence 7
Step 1: UDP-N-acetyl-alpha-D-glucosamine <=> UDP-N-acetyl-D-mannosamine (R00420, EC 5.1.3.14). Catalysed by UDP-N-acetylglucosamine 2-epimerase (non-hydrolysing): MC28_4433.
Step 2: UDP-N-acetyl-D-mannosamine => UDP-N-acetyl-D-mannosaminouronate. UDP-N-acetyl-D-mannosamine + 2 NAD+ + H2O <=> UDP-N-acetyl-D-mannosaminouronate + 2 NADH + 2 H+ (R03317, EC 1.1.1.336). Catalysed by UDP-N-acetyl-D-mannosaminuronic acid dehydrogenase: MC28_4501.

Further reactions
  UDP-N-acetyl-alpha-D-glucosamine => UDP-2-acetamido-2,6-dideoxy-beta-L-arabino-hexos-4-ulose. UDP-N-acetyl-alpha-D-glucosamine <=> UDP-2-acetamido-2,6-dideoxy-beta-L-arabino-hexos-4-ulose + H2O (R09697, EC 4.2.1.115). Catalysed by UDP-N-acetylglucosamine 4,6-dehydratase: MC28_2919.
  UDP-2,4-bis(acetamido)-2,4,6-trideoxy-beta-L-altropyranose => 2,4-Bis(acetamido)-2,4,6-trideoxy-beta-L-altropyranose. UDP-2,4-bis(acetamido)-2,4,6-trideoxy-beta-L-altropyranose + H2O <=> 2,4-Bis(acetamido)-2,4,6-trideoxy-beta-L-altropyranose + UDP (R09834, EC 3.6.1.57). Catalysed by UDP-2,4-diacetamido-2,4,6-trideoxy-beta-L-altropyranose hydrolase: MC28_G041.
  CDP-glucose => CDP-4-dehydro-6-deoxy-D-glucose. CDP-glucose <=> CDP-4-dehydro-6-deoxy-D-glucose + H2O (R02426, EC 4.2.1.45). Catalysed by CDP-glucose 4,6-dehydratase: MC28_2503.
  UDP-N-acetyl-alpha-D-glucosamine => UDP-N-acetyl-2-amino-2-deoxy-D-glucuronate. UDP-N-acetyl-alpha-D-glucosamine + 2 NAD+ + H2O <=> UDP-N-acetyl-2-amino-2-deoxy-D-glucuronate + 2 NADH + 2 H+ (R00421, EC 1.1.1.136). Catalysed by UDP-N-acetyl-D-glucosamine dehydrogenase: MC28_5232.
  GDP-4-dehydro-6-deoxy-D-mannose => GDP-4-amino-4,6-dideoxy-alpha-D-mannose. GDP-4-amino-4,6-dideoxy-alpha-D-mannose + 2-Oxoglutarate <=> GDP-4-dehydro-6-deoxy-D-mannose + L-Glutamate (R10460, EC 2.6.1.102). Catalysed by perosamine synthetase: MC28_G039.
  1,6-Anhydro-N-acetyl-beta-muramate => N-Acetylmuramic acid 6-phosphate. ATP + 1,6-Anhydro-N-acetyl-beta-muramate + H2O <=> ADP + N-Acetylmuramic acid 6-phosphate (R12755, EC 2.7.1.170). Catalysed by anhydro-N-acetylmuramic acid kinase: anmK (MC28_1670).
  UDP-glucose <=> UDP-alpha-D-galactose (R00291, EC 5.1.3.2). Catalysed by UDP-glucose 4-epimerase: MC28_4494, MC28_4683, MC28_4979, MC28_4995, MC28_5233, MC28_G038.
  D-Glucose 1-phosphate => ADP-glucose. ATP + D-Glucose 1-phosphate <=> Diphosphate + ADP-glucose (R00948, EC 2.7.7.27). Catalysed by glucose-1-phosphate adenylyltransferase: MC28_4155, glgC (MC28_4156).
  alpha-D-Glucose 6-phosphate <=> D-Fructose 6-phosphate (R13199, EC 5.3.1.9). Catalysed by glucose-6-phosphate isomerase: pgi (MC28_4166).

Name of this pathway: Biosynthesis of nucleotide sugars - Bacillus thuringiensis MC28
KEGG pathway btm01250
Class: Pathway map

Modules complete in this genome
  UDP-Glc biosynthesis, Glc => UDP-Glc (M00549)
  dTDP-L-Rha biosynthesis, Glc-1P => dTDP-L-Rha (M00793)
  UDP-GlcNAc biosynthesis, prokaryotes, Fru-6P => UDP-GlcNAc (M00909)
  UDP-MurNAc biosynthesis, Fru-6P => UDP-MurNAc (M00995)
  UDP-GlcA/GalA biosynthesis, UDP-Glc => UDP-GlcA => UDP-GalA (M00999)
  UDP-QuiNAc biosynthesis, UDP-GlcNAc => UDP-QuiNAc (M01009)
  UDP-ManNAcA biosynthesis, UDP-GlcNAc => UDP-ManNAcA (M01014)
  GDP-Man biosynthesis, Fru-6P => GDP-Man (M01000)
  UDP-XylNAc biosynthesis, UDP-GlcNAc => UDP-XylNAc (M01005)
